Cardiolipin Biosynthesis CL(18:1(11Z)/18:2(9Z,12Z)/18:3(9Z,12Z,15Z)/20:5(5Z,8Z,11Z,14Z,17Z)) (SMP0085110, PW086128)

Organism: Caenorhabditis elegans
Category: Metabolite Pathway / Metabolic

Description:
Cardiolipin (CL) is an important component of the inner mitochondrial membrane where it constitutes about 20% of the total lipid composition. It is essential for the optimal function of numerous enzymes that are involved in mitochondrial energy metabolism (Wikipedia). Cardiolipin biosynthesis occurs mainly in the mitochondria, but there also exists an alternative synthesis route for CDP-diacylglycerol that takes place in the endoplasmic reticulum. This second route may supplement this pathway. All membrane-localized enzymes are coloured dark green in the image. First, dihydroxyacetone phosphate (or glycerone phosphate) from glycolysis is used by the cytosolic enzyme glycerol-3-phosphate dehydrogenase [NAD(+)] to synthesize sn-glycerol 3-phosphate. Second, the mitochondrial outer membrane enzyme glycerol-3-phosphate acyltransferase esterifies an acyl-group to the sn-1 position of sn-glycerol 3-phosphate to form 1-acyl-sn-glycerol 3-phosphate (lysophosphatidic acid or LPA). Third, the enzyme 1-acyl-sn-glycerol-3-phosphate acyltransferase converts LPA into phosphatidic acid (PA or 1,2-diacyl-sn-glycerol 3-phosphate) by esterifying an acyl-group to the sn-2 position of the glycerol backbone. PA is then transferred to the inner mitochondrial membrane to continue cardiolipin synthesis. Fourth, magnesium-dependent phosphatidate cytidylyltransferase catalyzes the conversion of PA into CDP-diacylglycerol. Fifth, CDP-diacylglycerol--glycerol-3-phosphate 3-phosphatidyltransferase synthesizes phosphatidylglycerophosphate (PGP). Sixth, phosphatidylglycerophosphatase and protein-tyrosine phosphatase dephosphorylates PGP to form phosphatidylglycerol (PG). Last, cardiolipin synthase catalyzes the synthesis of cardiolipin by transferring a phosphatidyl group from a second CDP-diacylglycerol to PG.

Reactions and transport:
1. NADH + Dihydroxyacetone phosphate + Hydrogen Ion => NAD + Glycerol 3-phosphate; enzyme: Glycerol-3-phosphate dehydrogenase [NAD(+)], cytoplasmic (gpdh-2)
2. Glycerol 3-phosphate + cis-Vaccenoyl-CoA => Coenzyme A + LPA(18:1(11Z)/0:0); enzyme: Probable glycerol-3-phosphate acyltransferase, mitochondrial (acl-6)
3. Linoleoyl-CoA + LPA(18:1(11Z)/0:0) => Coenzyme A + PA(18:1(11Z)/18:2(9Z,12Z)); enzyme: Putative 1-acyl-sn-glycerol-3-phosphate acyltransferase acl-1 (acl-1)
4. Transport: PA(18:1(11Z)/18:2(9Z,12Z)) [Mitochondrial Outer Membrane] => PA(18:1(11Z)/18:2(9Z,12Z)) [Mitochondrial Inner Membrane]
5. PA(18:1(11Z)/18:2(9Z,12Z)) + Cytidine triphosphate => CDP-DG(18:1(11Z)/18:2(9Z,12Z)) + Pyrophosphate; enzyme: Phosphatidate cytidylyltransferase (cdgs-1); EC 2.7.7.41
6. CDP-DG(18:1(11Z)/18:2(9Z,12Z)) + Glycerol 3-phosphate => Cytidine monophosphate + PGP(18:1(11Z)/18:2(9Z,12Z)); enzyme: CDP-diacylglycerol--glycerol-3-phosphate 3-phosphatidyltransferase (pgs-1); EC 2.7.8.5
7. PGP(18:1(11Z)/18:2(9Z,12Z)) + Water => PG(18:1(11Z)/18:2(9Z,12Z)) + Phosphate; enzyme: Uncharacterized protein (F13D11.3)
8. PG(18:1(11Z)/18:2(9Z,12Z)) + CDP-DG(18:3(9Z,12Z,15Z)/20:5(5Z,8Z,11Z,14Z,17Z)) => Cytidine monophosphate + CL(18:1(11Z)/18:2(9Z,12Z)/18:3(9Z,12Z,15Z)/20:5(5Z,8Z,11Z,14Z,17Z)); enzyme: Probable cardiolipin synthase (CMP-forming) (crls-1)

Linked pathways:
Glycolysis via Dihydroxyacetone phosphate

Proteins:
Probable glycerol-3-phosphate dehydrogenase 2 (gpdh-2, P34517); Probable cardiolipin synthase (CMP-forming) (crls-1, O01916); Uncharacterized protein (F13D11.3, Q19388); CDP-diacylglycerol--glycerol-3-phosphate 3-phosphatidyltransferase (pgs-1, Q9BL79); Phosphatidate cytidylyltransferase (cdgs-1, P53439); Putative 1-acyl-sn-glycerol-3-phosphate acyltransferase acl-1 (acl-1, Q93841); Probable glycerol-3-phosphate acyltransferase, mitochondrial (acl-6, Q22949)

Metabolites:
CDP-DG(18:1(11Z)/18:2(9Z,12Z)); CDP-DG(18:3(9Z,12Z,15Z)/20:5(5Z,8Z,11Z,14Z,17Z)); CL(18:1(11Z)/18:2(9Z,12Z)/18:3(9Z,12Z,15Z)/20:5(5Z,8Z,11Z,14Z,17Z)); Coenzyme A; Cytidine monophosphate; Cytidine triphosphate; Dihydroxyacetone phosphate; Glycerol 3-phosphate; Hydrogen Ion; LPA(18:1(11Z)/0:0); Linoleoyl-CoA; NAD; NADH; PA(18:1(11Z)/18:2(9Z,12Z)); PG(18:1(11Z)/18:2(9Z,12Z)); PGP(18:1(11Z)/18:2(9Z,12Z)); Phosphate; Pyrophosphate; Water; cis-Vaccenoyl-CoA

References:
PMID 22409430, PMID 28978773, PMID 26121959, PMID 7906398, PMID 9851916, PMID 24449268